One subsystem of 1189613.3 (emmamglass/ProbioticsAndWomensHealth), a genome-scale metabolic model of Staphylococcus massiliensis CCUG 55927: 11 reactions and 18 genes.
The model file names no subsystems; reactions are grouped by the subsystem or pathway that their identifiers have in BiGG, VMH, KEGG or MetaCyc, so a group may be only a fragment of its pathway.
Gene identifiers with a prefix, such as pko:PKOR_04875, appear to be sequence matches in KEGG and can belong to other species.

1. (R)-S-Lactoylglutathione methylglyoxal-lyase (isomerizing), EC 4.4.1.5
   (R)-S-Lactoylglutathione <-> GSH + 2-Oxopropanal  (cytosol)
   Genes: pko:PKOR_04875 or bmet:BMMGA3_02930

2. Glyoxalase Ii, EC 3.1.2.6
   H2O + (R)-S-Lactoylglutathione <-> D-Lactate + GSH + H+  (cytosol)
   Genes: tur:AT726_10585 or cfm:BJL90_07740 or scar:DWB96_06585 or myg:ASO20_01050 or mgk:FSB76_14000

3. D-Lactaldehyde Dehydrogenase, EC 1.1.1.21, 1.1.1.78, 1.1.1.79
   D-Lactaldehyde + NAD <-> NADH + H+ + 2-Oxopropanal  (cytosol)
   Genes: baci:B1NLA3E_11100

4. 'malic' enzyme, EC 1.1.1.38, 1.1.1.39
   NAD + L-Malate <-> NADH + CO2 + Pyruvate  (cytosol)
   Genes: ssp:SSP1065 or seqo:SE1039_15210

5. Pyruvate Formate Lyase, EC 2.3.1.54
   CoA + Pyruvate <-> Acetyl-CoA + Formate  (cytosol)
   Genes: suh:SAMSHR1132_01910

6. Acetyl Adenylate:Coa Acetyltransferase, EC 6.2.1.1
   CoA + Acetyl adenylate <-> AMP + Acetyl-CoA + H+  (cytosol)
   Genes: schr:DWB92_05495 or sagq:EP23_04435

7. Pyruvate:oxygen 2-oxidoreductase (phosphorylating), EC 1.2.3.3
   O2 + Phosphate + Pyruvate + H+ -> Acetylphosphate + CO2 + H2O2  (cytosol)
   Genes: sfq:C7J90_11320

8. Acylphosphatase, EC 3.6.1.7
   Acetylphosphate + H2O -> Acetate + Phosphate + H+  (cytosol)
   Genes: ser:SERP0974

9. ATP:acetate adenylyltransferase, EC 6.2.1.1
   ATP + Acetate -> Acetyl adenylate + PPi  (cytosol)
   Genes: schr:DWB92_05495 or sagq:EP23_04435

10. NTP:pyruvate O2-phosphotransferase, EC 2.7.1.40
   NTP + Pyruvate <-> NDP + Phosphoenolpyruvate + H+  (cytosol)
   Genes: spet:CEP67_02945

11. (S)-Malate:(acceptor) oxidoreductase, EC 1.1.5.4
   FAD + L-Malate <-> FADH2 + Oxaloacetate  (cytosol)
   Genes: scar:DWB96_13060 or ssp:SSP0156

Genes: ser:SERP0974, pko:PKOR_04875, bmet:BMMGA3_02930, tur:AT726_10585, cfm:BJL90_07740, scar:DWB96_06585, myg:ASO20_01050, mgk:FSB76_14000, ssp:SSP1065, seqo:SE1039_15210, suh:SAMSHR1132_01910, baci:B1NLA3E_11100, scar:DWB96_13060, ssp:SSP0156, schr:DWB92_05495, sagq:EP23_04435, sfq:C7J90_11320, spet:CEP67_02945

Subsystem: Pyruvate metabolism